Arginine and proline metabolism in Lactobacillus johnsonii
Subsystem of Lactobacillus johnsonii strain UMNLJ50 (Tjmoutinho/Lactobacillus), a genome-scale metabolic model of Lactobacillus johnsonii. It holds 3 reactions and 2 genes.
The model file names no subsystems; reactions are grouped by the subsystem or pathway that their identifiers have in BiGG, VMH, KEGG or MetaCyc, so a group may be only a fragment of its pathway.

1. L-glutamate 5-semialdehyde dehydratase (spontaneous)
   L-Glutamate5-semialdehyde → H2O + H+ + 1-Pyrroline-5-carboxylate  (cytosol)

2. N2-Acetyl-L-ornithine amidohydrolase, EC 3.5.1.14, 3.5.1.16
   H2O + N-Acetylornithine ⇌ Acetate + Ornithine  (cytosol)
   Genes: 33959_._339_._peg_._1767

3. L-ornithine carboxy-lyase (putrescine-forming), EC 4.1.1.17
   Ornithine + H+ → CO2 + Putrescine  (cytosol)
   Genes: 33959_._339_._peg_._110